One subsystem of AGORA2 Acinetobacter baumannii NIPH 70, a genome-scale metabolic model of Acinetobacter baumannii NIPH 70, version 2.01: 5 reactions and 4 genes.

1. L-Arabinonate hydro-lyase, EC 4.2.1.25
   L-Arabinonate <=> 2-Dehydro-3-deoxy-L-pentonate + Water  (cytosol)
   Genes: F915_RS13980

2. galactarate dehydratase, EC 4.2.1.42
   D-Galactarate => 5-Dehydro-4-deoxy-D-glucarate + Water  (cytosol)
   Genes: F915_RS17625

3. 5-Dehydro-4-deoxy-D-glucarate hydro-lyase (decarboxylating), irreversible
   5-Dehydro-4-deoxy-D-glucarate + proton => 2,5-Dioxopentanoate + Carbon dioxide + Water  (cytosol)
   Genes: F915_RS17610

4. glucarate dehydratase, EC 4.2.1.40
   D-glucarate(2-) => 5-Dehydro-4-deoxy-D-glucarate + Water  (cytosol)
   Genes: F915_RS17615

5. D-glucarate hydro-lyase, EC 4.2.1.40
   D-glucarate(2-) => 2-Dehydro-3-deoxy-D-glucarate + Water  (cytosol)
   Genes: F915_RS17615

Subsystem: Ascorbate and aldarate metabolism